One subsystem of Generated from BioCyc Pathway/Genome Database (SMRUCC/GCModeller), a genome-scale metabolic model of an organism or community that the file does not name: 5 reactions.

1. UDPglucuronate 4-epimerase, EC 5.1.3.6
   UDP-alpha-D-glucuronate -> UDP-alpha-D-galacturonate  (CCO-CYTOSOL)

2. alpha-D-galacturonate 1-phosphate phosphatase
   alpha-D-galacturonate 1-phosphate + H2O -> D-galactopyranuronate + phosphate  (CCO-CYTOSOL)

3. rxn07491, EC 1.1.1.365
   aldehydo-D-galacturonate + NADPH + H+ -> aldehydo-L-galactonate + NADP+  (CCO-CYTOSOL)

4. rxn07495
   aldehydo-L-galactonate + H+ -> L-galactono-1,4-lactone + H2O  (CCO-CYTOSOL)

5. L-galactono-1,4-lactone dehydrogenase
   L-galactono-1,4-lactone + an oxidized unknown electron acceptor -> L-ascorbate + an reduced unknown electron acceptor + H+  (CCO-CYTOSOL)

Subsystem: L-ascorbate biosynthesis V (euglena, D-galacturonate pathway)